Pathway: Metabolic pathways - Pseudogemmatithrix spongiicola (part 3 of 4)
KEGG pathway pspc01100
Organism: Pseudogemmatithrix spongiicola (Prokaryotes > Bacteria > Gemmatimonadota > Pseudogemmatithrix)
Derived from the reference map by orthology, which does not show that the pathway is active here.
Only part of this genome's gene assignments is listed here.

## Further reactions
- D-Ribulose 1,5-bisphosphate <=> 2-Phosphoglycolate + 3-Phospho-D-glycerate. D-Ribulose 1,5-bisphosphate + Oxygen <=> 3-Phospho-D-glycerate + 2-Phosphoglycolate (R03140, EC 4.1.1.39). Catalysed by ribulose-bisphosphate carboxylase large chain: Strain318_002699.
- Malonyl-[acp] methyl ester <=> 3-Ketoglutaryl-[acp] methyl ester. Malonyl-[acp] methyl ester + Malonyl-[acyl-carrier protein] <=> 3-Ketoglutaryl-[acp] methyl ester + CO2 + Acyl-carrier protein (R10115, EC 2.3.1.179). Catalysed by 3-oxoacyl-[acyl-carrier-protein] synthase II: fabF.
- Glutaryl-[acp] methyl ester <=> 3-Ketopimeloyl-[acp] methyl ester. Glutaryl-[acp] methyl ester + Malonyl-[acyl-carrier protein] <=> 3-Ketopimeloyl-[acp] methyl ester + CO2 + Acyl-carrier protein (R10119, EC 2.3.1.179). Catalysed by 3-oxoacyl-[acyl-carrier-protein] synthase II: fabF.
- 2,5-Diamino-6-(5-phospho-D-ribosylamino)pyrimidin-4(3H)-one <=> 5-Amino-6-(5'-phosphoribosylamino)uracil. 2,5-Diamino-6-(5-phospho-D-ribosylamino)pyrimidin-4(3H)-one + H2O <=> 5-Amino-6-(5'-phosphoribosylamino)uracil + Ammonia (R03459, EC 3.5.4.26). Catalysed by diaminohydroxyphosphoribosylaminopyrimidine deaminase / 5-amino-6-(5-phosphoribosylamino)uracil reductase: ribD (Strain318_001315).
- 5-Amino-6-(5'-phosphoribosylamino)uracil <=> 5-Amino-6-(5'-phospho-D-ribitylamino)uracil. 5-Amino-6-(5'-phospho-D-ribitylamino)uracil + NADP+ <=> 5-Amino-6-(5'-phosphoribosylamino)uracil + NADPH + H+ (R03458, EC 1.1.1.193). Catalysed by diaminohydroxyphosphoribosylaminopyrimidine deaminase / 5-amino-6-(5-phosphoribosylamino)uracil reductase: ribD.
- 5-Amino-6-(1-D-ribitylamino)uracil + L-3,4-Dihydroxybutan-2-one 4-phosphate <=> 6,7-Dimethyl-8-(D-ribityl)lumazine. 5-Amino-6-(1-D-ribitylamino)uracil + L-3,4-Dihydroxybutan-2-one 4-phosphate <=> 6,7-Dimethyl-8-(D-ribityl)lumazine + 2 H2O + Orthophosphate (R04457, EC 2.5.1.78). Catalysed by 6,7-dimethyl-8-ribityllumazine synthase: ribH (Strain318_001318).
- Thiamin monophosphate <=> Thiamin diphosphate. ATP + Thiamin monophosphate <=> ADP + Thiamin diphosphate (R00617, EC 2.7.4.16). Catalysed by thiamine-monophosphate kinase: thiL (Strain318_001097).
- Demethylmenaquinol <=> Menaquinol. Demethylmenaquinol + S-Adenosyl-L-methionine <=> Menaquinol + S-Adenosyl-L-homocysteine (R09736, EC 2.1.1.163). Catalysed by demethylmenaquinone methyltransferase / 2-methoxy-6-polyprenyl-1,4-benzoquinol methylase: ubiE (Strain318_002256).
- 4-Hydroxybenzoate + all-trans-Polyprenyl diphosphate <=> 4-Hydroxy-3-polyprenylbenzoate. all-trans-Polyprenyl diphosphate + 4-Hydroxybenzoate <=> 4-Hydroxy-3-polyprenylbenzoate + Diphosphate (R05000, EC 2.5.1.39). Catalysed by 4-hydroxybenzoate polyprenyltransferase: ubiA (Strain318_002254).
- 2-Methoxy-6-all-trans-polyprenyl-1,4-benzoquinol <=> 5-Methoxy-2-methyl-3-(all-trans-polyprenyl)benzene-1,4-diol. S-Adenosyl-L-methionine + 2-Methoxy-6-all-trans-polyprenyl-1,4-benzoquinol <=> S-Adenosyl-L-homocysteine + 5-Methoxy-2-methyl-3-(all-trans-polyprenyl)benzene-1,4-diol (R09737, EC 2.1.1.201). Catalysed by demethylmenaquinone methyltransferase / 2-methoxy-6-polyprenyl-1,4-benzoquinol methylase: ubiE.
- L-Homocysteine <=> L-Methionine. 5-Methyltetrahydrofolate + L-Homocysteine <=> Tetrahydrofolate + L-Methionine (R00946, EC 2.1.1.13). Catalysed by 5-methyltetrahydrofolate--homocysteine methyltransferase: metH (Strain318_000361).
- Phenylacetyl-CoA <=> 2-(1,2-Epoxy-1,2-dihydrophenyl)acetyl-CoA. Phenylacetyl-CoA + Oxygen + NADPH + H+ <=> 2-(1,2-Epoxy-1,2-dihydrophenyl)acetyl-CoA + H2O + NADP+ (R09838, EC 1.14.13.149). Catalysed by ring-1,2-phenylacetyl-CoA epoxidase subunit PaaA: paaA (Strain318_000823); ring-1,2-phenylacetyl-CoA epoxidase subunit PaaB: paaB (Strain318_000824); ring-1,2-phenylacetyl-CoA epoxidase subunit PaaC: paaC (Strain318_000825); ring-1,2-phenylacetyl-CoA epoxidase subunit PaaD: paaJ (Strain318_000826).
- 2-(1,2-Epoxy-1,2-dihydrophenyl)acetyl-CoA <=> 2-Oxepin-2(3H)-ylideneacetyl-CoA (R09837, EC 5.3.3.18). Catalysed by 2-(1,2-epoxy-1,2-dihydrophenyl)acetyl-CoA isomerase: paaG (Strain318_000829).
- 2-Oxepin-2(3H)-ylideneacetyl-CoA <=> 3-Oxo-5,6-dehydrosuberyl-CoA semialdehyde. 2-Oxepin-2(3H)-ylideneacetyl-CoA + H2O <=> 3-Oxo-5,6-dehydrosuberyl-CoA semialdehyde (R09836, EC 3.3.2.12). Catalysed by oxepin-CoA hydrolase / 3-oxo-5,6-dehydrosuberyl-CoA semialdehyde dehydrogenase: paaZ (Strain318_000834).
- 3-Oxo-5,6-dehydrosuberyl-CoA semialdehyde <=> 3-Oxo-5,6-dehydrosuberyl-CoA. 3-Oxo-5,6-dehydrosuberyl-CoA semialdehyde + NADP+ + H2O <=> 3-Oxo-5,6-dehydrosuberyl-CoA + NADPH + H+ (R09820, EC 1.2.1.91). Catalysed by oxepin-CoA hydrolase / 3-oxo-5,6-dehydrosuberyl-CoA semialdehyde dehydrogenase: paaZ.
- 3-Oxo-5,6-dehydrosuberyl-CoA <=> 5-Carboxy-2-pentenoyl-CoA. 3-Oxo-5,6-dehydrosuberyl-CoA + CoA <=> 5-Carboxy-2-pentenoyl-CoA + Acetyl-CoA (R09839, EC 2.3.1.223). Catalysed by 2-(1,2-epoxy-1,2-dihydrophenyl)acetyl-CoA isomerase: paaG.
- 5-Carboxy-2-pentenoyl-CoA <=> (3S)-3-Hydroxyadipyl-CoA. 5-Carboxy-2-pentenoyl-CoA + H2O <=> (3S)-3-Hydroxyadipyl-CoA (R06942, EC 4.2.1.17). Catalysed by 3-hydroxyacyl-CoA dehydrogenase / enoyl-CoA hydratase / 3-hydroxybutyryl-CoA epimerase: fadJ.
- (3S)-3-Hydroxyadipyl-CoA <=> 3-Oxoadipyl-CoA. (3S)-3-Hydroxyadipyl-CoA + NAD+ <=> 3-Oxoadipyl-CoA + NADH + H+ (R06941, EC 1.1.1.35). Catalysed by 3-hydroxyacyl-CoA dehydrogenase / enoyl-CoA hydratase / 3-hydroxybutyryl-CoA epimerase: fadJ.
- (Z)-But-2-ene-1,2,3-tricarboxylate <=> (2S,3R)-3-Hydroxybutane-1,2,3-tricarboxylate. (2S,3R)-3-Hydroxybutane-1,2,3-tricarboxylate <=> (Z)-But-2-ene-1,2,3-tricarboxylate + H2O (R04425, EC 4.2.1.99). Catalysed by aconitate hydratase A / 2-methylisocitrate dehydratase: acnA.
- L-Leucine <=> 4-Methyl-2-oxopentanoate. L-Leucine + 2-Oxoglutarate <=> 4-Methyl-2-oxopentanoate + L-Glutamate (R01090, EC 2.6.1.42). Catalysed by branched-chain amino acid aminotransferase: Strain318_002491.
- Oxaloacetate <=> Phosphoenolpyruvate. ATP + Oxaloacetate <=> ADP + Phosphoenolpyruvate + CO2 (R00341, EC 4.1.1.49). Catalysed by phosphoenolpyruvate carboxykinase (ATP): pckA (Strain318_002018).
- Oxaloacetate <=> L-Aspartate. L-Aspartate + 2-Oxoglutarate <=> Oxaloacetate + L-Glutamate (R00355, EC 2.6.1.1). Catalysed by aspartate aminotransferase: Strain318_000561.
- N-Acetyl-L-citrulline <=> L-Citrulline. N-Acetyl-L-citrulline + H2O <=> Acetate + L-Citrulline (R09107, EC 3.5.1.16). Catalysed by acetylornithine deacetylase: Strain318_001677.
- Indoleglycerol phosphate <=> Indole. Indoleglycerol phosphate <=> Indole + D-Glyceraldehyde 3-phosphate (R02340, EC 4.2.1.20). Catalysed by tryptophan synthase alpha chain: trpA.
- Pantetheine 4'-phosphate <=> Dephospho-CoA. ATP + Pantetheine 4'-phosphate <=> Diphosphate + Dephospho-CoA (R03035, EC 2.7.7.3). Catalysed by pantetheine-phosphate adenylyltransferase: coaD (Strain318_001711).
- Nitrous oxide <=> Nitrogen. Nitrogen + 2 Ferricytochrome c + H2O <=> Nitrous oxide + 2 Ferrocytochrome c + 2 H+ (R02804, EC 1.7.2.4). Catalysed by nitrous-oxide reductase: nosZ (Strain318_002108).
- Acetate <=> Acetyl-CoA. ATP + Acetate + CoA <=> AMP + Diphosphate + Acetyl-CoA (R00235, EC 6.2.1.1). Catalysed by acetyl-CoA synthetase: acs (Strain318_002405).
- Formate + Tetrahydrofolate <=> 10-Formyltetrahydrofolate. Tetrahydrofolate + Formate + ATP <=> ADP + Orthophosphate + 10-Formyltetrahydrofolate (R00943, EC 6.3.4.3). Catalysed by formate--tetrahydrofolate ligase: Strain318_001392.
- 5,10-Methylenetetrahydrofolate <=> 5-Methyltetrahydrofolate. 5-Methyltetrahydrofolate + NAD+ <=> 5,10-Methylenetetrahydrofolate + NADH + H+ (R07168, EC 1.5.1.54). Catalysed by methylenetetrahydrofolate reductase (NADH): metF (Strain318_000362).
- Pyridoxine phosphate <=> Pyridoxal phosphate. Pyridoxine phosphate + Oxygen <=> Hydrogen peroxide + Pyridoxal phosphate (R00278, EC 1.4.3.5). Catalysed by pyridoxamine 5'-phosphate oxidase: pdxH (Strain318_002671).
- IMP <=> Inosine. IMP + H2O <=> Inosine + Orthophosphate (R01126, EC 3.1.3.5). Catalysed by 5'/3'-nucleotidase: surE (Strain318_001445); 2',3'-cyclic-nucleotide 2'-phosphodiesterase / 3'-nucleotidase / 5'-nucleotidase: Strain318_002070.
- AMP <=> Adenosine. AMP + H2O <=> Adenosine + Orthophosphate (R00183, EC 3.1.3.5). Catalysed by 5'/3'-nucleotidase: surE; 2',3'-cyclic-nucleotide 2'-phosphodiesterase / 3'-nucleotidase / 5'-nucleotidase: Strain318_002070.
- Adenosine <=> Inosine. Adenosine + H2O <=> Inosine + Ammonia (R01560, EC 3.5.4.4). Catalysed by adenosine deaminase: add (Strain318_002068).
- Hypoxanthine <=> Xanthine. Hypoxanthine + NAD+ + H2O <=> Xanthine + NADH + H+ (R01768, EC 1.17.1.4). Catalysed by xanthine dehydrogenase YagR molybdenum-binding subunit: Strain318_002753; xanthine dehydrogenase YagS FAD-binding subunit: Strain318_002758.
- Xanthine <=> Urate. Xanthine + NAD+ + H2O <=> Urate + NADH + H+ (R02103, EC 1.17.1.4). Catalysed by xanthine dehydrogenase YagR molybdenum-binding subunit: Strain318_002753; xanthine dehydrogenase YagS FAD-binding subunit: Strain318_002758.
- Thiamin monophosphate <=> Thiamine. Thiamin monophosphate + H2O <=> Thiamine + Orthophosphate (R02135, EC 3.1.3.100). Catalysed by ribosome biogenesis GTPase / thiamine phosphate phosphatase: rsgA (Strain318_002674).
- L-Tryptophan <=> Tryptamine. L-Tryptophan <=> Tryptamine + CO2 (R00685, EC 4.1.1.105, 4.1.1.28). Catalysed by aromatic-L-amino-acid/L-tryptophan decarboxylase: Strain318_000374, Strain318_002802.
- 2-trans,6-trans-Farnesal <=> Farnesoic acid. 2-trans,6-trans-Farnesal + NAD+ + H2O <=> Farnesoic acid + NADH + H+ (R08146, EC 1.2.1.3). Catalysed by aldehyde dehydrogenase (NAD+): Strain318_001290.
- Orotate + 5-Phospho-alpha-D-ribose 1-diphosphate <=> Orotidine 5'-phosphate. Orotidine 5'-phosphate + Diphosphate <=> Orotate + 5-Phospho-alpha-D-ribose 1-diphosphate (R01870, EC 2.4.2.10). Catalysed by orotate phosphoribosyltransferase: pyrE (Strain318_000006).
- Orotidine 5'-phosphate <=> UMP. Orotidine 5'-phosphate <=> UMP + CO2 (R00965, EC 4.1.1.23). Catalysed by orotidine-5'-phosphate decarboxylase: pyrF (Strain318_001845).
- L-Tyrosine <=> Tyramine. L-Tyrosine <=> Tyramine + CO2 (R00736, EC 4.1.1.28). Catalysed by aromatic-L-amino-acid/L-tryptophan decarboxylase: Strain318_000374, Strain318_002802.
- 3-[(1-Carboxyvinyl)oxy]benzoate <=> 6-Amino-6-deoxyfutalosine. S-Adenosyl-L-methionine + 3-[(1-Carboxyvinyl)oxy]benzoate + H2O <=> 6-Amino-6-deoxyfutalosine + L-Methionine + HCO3- (R10667, EC 2.5.1.120). Catalysed by aminodeoxyfutalosine synthase: mqnE (Strain318_001480).
- Dehypoxanthine futalosine <=> Cyclic dehypoxanthine futalosine. Dehypoxanthine futalosine + S-Adenosyl-L-methionine <=> Cyclic dehypoxanthine futalosine + 5'-Deoxyadenosine + L-Methionine (R08588, EC 1.21.98.1). Catalysed by cyclic dehypoxanthinyl futalosine synthase: mqnC (Strain318_001478).
- (2R)-3-Sulfolactate <=> 3-Sulfopyruvate. (2R)-3-Sulfolactate + NAD+ <=> 3-Sulfopyruvate + NADH + H+ (R07136, EC 1.1.1.37). Catalysed by malate dehydrogenase: mdh.
- L-Arginine <=> L-Ornithine + Urea. L-Arginine + H2O <=> L-Ornithine + Urea (R00551, EC 3.5.3.1). Catalysed by arginase: rocF (Strain318_002567).
- D-glycero-beta-D-manno-Heptose 1-phosphate <=> ADP-D-glycero-beta-D-manno-heptose. ATP + D-glycero-beta-D-manno-Heptose 1-phosphate <=> Diphosphate + ADP-D-glycero-beta-D-manno-heptose (R05644, EC 2.7.7.70). Catalysed by D-glycero-beta-D-manno-heptose 1-phosphate adenylyltransferase: rfaE2 (Strain318_001399).
- Dephospho-CoA <=> CoA. ATP + Dephospho-CoA <=> ADP + CoA (R00130, EC 2.7.1.24). Catalysed by dephospho-CoA kinase: coaE (Strain318_000549).
- GTP <=> (8S)-3',8-Cyclo-7,8-dihydroguanosine 5'-triphosphate. GTP + S-Adenosyl-L-methionine + Reduced acceptor <=> (8S)-3',8-Cyclo-7,8-dihydroguanosine 5'-triphosphate + 5'-Deoxyadenosine + L-Methionine + Acceptor (R09394, EC 4.1.99.22). Catalysed by GTP 3',8-cyclase: moaA (Strain318_001522).
- (8S)-3',8-Cyclo-7,8-dihydroguanosine 5'-triphosphate <=> Precursor Z. (8S)-3',8-Cyclo-7,8-dihydroguanosine 5'-triphosphate + H2O <=> Precursor Z + Diphosphate (R11372, EC 4.6.1.17). Catalysed by cyclic pyranopterin monophosphate synthase: moaC (Strain318_002040).
- Sarcosine <=> Glycine. Sarcosine + H2O + Oxygen <=> Glycine + Formaldehyde + Hydrogen peroxide (R00610, EC 1.5.3.1). Catalysed by sarcosine oxidase: solA (Strain318_000349).
- L-Serine <=> Pyruvate. L-Serine <=> Pyruvate + Ammonia (R00220, EC 4.3.1.17). Catalysed by L-serine dehydratase: sdaAB (Strain318_000643), sdaAA (Strain318_000644).
- 3-Aminopropanal <=> beta-Alanine. 3-Aminopropanal + NAD+ + H2O <=> beta-Alanine + NADH + H+ (R00904, EC 1.2.1.3). Catalysed by aldehyde dehydrogenase (NAD+): Strain318_001290.
- dTDP-glucose <=> dTDP-4-oxo-6-deoxy-D-glucose. dTDP-glucose <=> dTDP-4-oxo-6-deoxy-D-glucose + H2O (R06513, EC 4.2.1.46). Catalysed by dTDP-glucose 4,6-dehydratase: Strain318_001829.
- Decaprenol phosphate + UDP-N-acetyl-D-glucosamine <=> GlcNAc-pyrophosphoryldecaprenol. UDP-N-acetyl-D-glucosamine + Decaprenol phosphate <=> UMP + GlcNAc-pyrophosphoryldecaprenol (R12075, EC 2.7.8.35). Catalysed by UDP-GlcNAc:undecaprenyl-phosphate/decaprenyl-phosphate GlcNAc-1-phosphate transferase: Strain318_001777.
- GDP-mannose <=> GDP-4-dehydro-6-deoxy-D-mannose. GDP-mannose <=> GDP-4-dehydro-6-deoxy-D-mannose + H2O (R00888, EC 4.2.1.47). Catalysed by GDPmannose 4,6-dehydratase: gmd (Strain318_001837).
- L-Arginine <=> Agmatine. L-Arginine <=> Agmatine + CO2 (R00566, EC 4.1.1.19). Catalysed by arginine decarboxylase: speA (Strain318_001896).
- N4-Acetylaminobutanal <=> 4-Acetamidobutanoate. N4-Acetylaminobutanal + NAD+ + H2O <=> 4-Acetamidobutanoate + NADH + H+ (R05050, EC 1.2.1.3). Catalysed by aldehyde dehydrogenase (NAD+): Strain318_001290.
- gamma-L-Glutamylputrescine <=> gamma-Glutamyl-gamma-aminobutyraldehyde. gamma-L-Glutamylputrescine + H2O + Oxygen <=> gamma-Glutamyl-gamma-aminobutyraldehyde + Ammonia + Hydrogen peroxide (R07415, EC 1.4.3.-). Catalysed by gamma-glutamylputrescine oxidase: Strain318_002610.
- 5-Hydroxy-L-tryptophan <=> Serotonin. 5-Hydroxy-L-tryptophan <=> Serotonin + CO2 (R02701, EC 4.1.1.28). Catalysed by aromatic-L-amino-acid/L-tryptophan decarboxylase: Strain318_000374, Strain318_002802.
- 3,4-Dihydroxy-L-phenylalanine <=> Dopamine. 3,4-Dihydroxy-L-phenylalanine <=> Dopamine + CO2 (R02080, EC 4.1.1.28). Catalysed by aromatic-L-amino-acid/L-tryptophan decarboxylase: Strain318_000374, Strain318_002802.
- alpha-D-Galactose <=> alpha-D-Galactose 1-phosphate. ATP + alpha-D-Galactose <=> ADP + alpha-D-Galactose 1-phosphate (R01092, EC 2.7.1.6). Catalysed by galactokinase: Strain318_002305.
- UDP-2-acetamido-2,6-dideoxy-beta-L-talose <=> UDP-N-acetyl-beta-L-fucosamine (R10676, EC 5.1.3.28). Catalysed by UDP-N-acetyl-L-fucosamine synthase: wecB (Strain318_001772).
- 2,5-Dioxopentanoate <=> 2-Oxoglutarate. 2,5-Dioxopentanoate + NADP+ + H2O <=> 2-Oxoglutarate + NADPH + H+ (R00264, EC 1.2.1.3). Catalysed by aldehyde dehydrogenase (NAD+): Strain318_001290.
- GMP <=> Guanosine. GMP + H2O <=> Guanosine + Orthophosphate (R01227, EC 3.1.3.5). Catalysed by 5'/3'-nucleotidase: surE; 2',3'-cyclic-nucleotide 2'-phosphodiesterase / 3'-nucleotidase / 5'-nucleotidase: Strain318_002070.
- Chorismate <=> Prephenate (R01715, EC 5.4.99.5). Catalysed by chorismate mutase: aroH (Strain318_000466).
- Phenylpyruvate <=> L-Phenylalanine. L-Phenylalanine + 2-Oxoglutarate <=> Phenylpyruvate + L-Glutamate (R00694, EC 2.6.1.1). Catalysed by aspartate aminotransferase: Strain318_000561.
- alpha-D-Glucose 6-phosphate <=> D-Glucose 1-phosphate. D-Glucose 1-phosphate <=> alpha-D-Glucose 6-phosphate (R00959, EC 5.4.2.2). Catalysed by phosphomannomutase / phosphoglucomutase: Strain318_001493.
- L-Glutamate 5-semialdehyde <=> L-Glutamate. L-Glutamate 5-semialdehyde + NADP+ + H2O <=> L-Glutamate + NADPH + H+ (R13148, EC 1.2.1.88). Catalysed by 1-pyrroline-5-carboxylate dehydrogenase: pruA (Strain318_002797).
- D-Glucose 1-phosphate <=> D-Glucose 6-phosphate (R08639, EC 5.4.2.2). Catalysed by phosphomannomutase / phosphoglucomutase: Strain318_001493.
- Hexadecanoic acid <=> Palmitoyl-CoA. ATP + Hexadecanoic acid + CoA <=> AMP + Palmitoyl-CoA + Diphosphate (R01280, EC 6.2.1.3). Catalysed by long-chain-fatty-acid---CoA ligase: Strain318_000577, Strain318_000983, Strain318_002116, Strain318_002833.
- Ubiquinone + NADH + H+ => Ubiquinol + NAD+. Ubiquinone + NADH + H+ + 4 H+ <=> Ubiquinol + NAD+ + 4 H+ (R11945, EC 7.1.1.2). Catalysed by NADH-quinone oxidoreductase subunit A: ndhC (Strain318_001507); NADH-quinone oxidoreductase subunit D: nuoD (Strain318_001504); NADH-quinone oxidoreductase subunit F: nuoF (Strain318_001502); NADH-quinone oxidoreductase subunit H: nuoH (Strain318_001500); NADH-quinone oxidoreductase subunit K: nuoK (Strain318_001497); NADH-quinone oxidoreductase subunit L: nuoL (Strain318_001496).
- Thiosulfate <=> Sulfate. Thiosulfate + 5 H2O + 8 Ferricytochrome c <=> 2 Sulfate + 8 Ferrocytochrome c + 10 H+ (R10151). Catalysed by sulfane dehydrogenase subunit SoxC: soxC (Strain318_001115).
- 2-Oxoadipate <=> Glutaryl-CoA. 2-Oxoadipate + CoA + NAD+ <=> Glutaryl-CoA + CO2 + NADH + H+ (R01933, EC 1.2.1.-). Catalysed by dihydrolipoyl dehydrogenase: lpdA.
- Malonyl-[acyl-carrier protein] + Hexadecanoyl-[acp] <=> 3-Oxostearoyl-[acp]. Hexadecanoyl-[acp] + Malonyl-[acyl-carrier protein] <=> 3-Oxostearoyl-[acp] + Acyl-carrier protein + CO2 (R07762, EC 2.3.1.179). Catalysed by 3-oxoacyl-[acyl-carrier-protein] synthase II: fabF.
- CoA <=> Acyl-carrier protein. CoA + Apo-[acyl-carrier protein] <=> Adenosine 3',5'-bisphosphate + Acyl-carrier protein (R01625, EC 2.7.8.7). Catalysed by holo-[acyl-carrier protein] synthase: acpS (Strain318_000414).
- Pantetheine 4'-phosphate <=> Dephospho-CoA. Dephospho-CoA + H2O <=> Pantetheine 4'-phosphate + AMP (R03036, EC 3.6.1.9). Catalysed by nucleoside triphosphate diphosphatase: mazG (Strain318_001297).
- Acetoacetyl-CoA <=> Acetoacetate. ATP + Acetoacetate + CoA <=> AMP + Diphosphate + Acetoacetyl-CoA (R01357, EC 6.2.1.16). Catalysed by acetoacetyl-CoA synthetase: Strain318_001919.
- (S)-3-Hydroxybutanoyl-CoA <=> (R)-3-Hydroxybutanoyl-CoA (R03276, EC 5.1.2.3). Catalysed by 3-hydroxyacyl-CoA dehydrogenase / enoyl-CoA hydratase / 3-hydroxybutyryl-CoA epimerase: fadJ.
- 2,5-Dichloro-4-oxohex-2-enedioate <=> 2,5-Dichloro-carboxymethylenebut-2-en-4-olide. 2,5-Dichloro-carboxymethylenebut-2-en-4-olide + H2O <=> 2,5-Dichloro-4-oxohex-2-enedioate (R06835, EC 3.1.1.45). Catalysed by carboxymethylenebutenolidase: Strain318_000026.
- L-Glutamate <=> L-Glutamine. L-Glutamine + H2O <=> L-Glutamate + Ammonia (R00256, EC 3.5.1.2, 6.3.5.5). Catalysed by carbamoyl-phosphate synthase large subunit: carB; carbamoyl-phosphate synthase small subunit: carA; phosphoribosylformylglycinamidine synthase subunit PurQ / glutaminase: purQ.
- L-Glutamate <=> (S)-1-Pyrroline-5-carboxylate. (S)-1-Pyrroline-5-carboxylate + NAD+ + 2 H2O <=> L-Glutamate + NADH + H+ (R00707, EC 1.2.1.88). Catalysed by 1-pyrroline-5-carboxylate dehydrogenase: pruA.
- 2-Oxoglutarate <=> L-Glutamate. L-Glutamate + NAD+ + H2O <=> 2-Oxoglutarate + Ammonia + NADH + H+ (R00243, EC 1.4.1.3). Catalysed by glutamate dehydrogenase (NAD(P)+): Strain318_001429.
- (4R)-4-Hydroxy-2-oxoglutarate <=> L-erythro-4-Hydroxyglutamate. L-erythro-4-Hydroxyglutamate + 2-Oxoglutarate <=> (4R)-4-Hydroxy-2-oxoglutarate + L-Glutamate (R05052, EC 2.6.1.1). Catalysed by aspartate aminotransferase: Strain318_000561.
- L-erythro-4-Hydroxyglutamate <=> L-1-Pyrroline-3-hydroxy-5-carboxylate. L-1-Pyrroline-3-hydroxy-5-carboxylate + NAD+ + 2 H2O <=> L-erythro-4-Hydroxyglutamate + NADH + H+ (R04444, EC 1.2.1.88). Catalysed by 1-pyrroline-5-carboxylate dehydrogenase: pruA.
- L-erythro-4-Hydroxyglutamate <=> L-1-Pyrroline-3-hydroxy-5-carboxylate. L-1-Pyrroline-3-hydroxy-5-carboxylate + NADP+ + 2 H2O <=> L-erythro-4-Hydroxyglutamate + NADPH + H+ (R04445, EC 1.2.1.88). Catalysed by 1-pyrroline-5-carboxylate dehydrogenase: pruA.
- L-erythro-4-Hydroxyglutamate <=> L-4-Hydroxyglutamate semialdehyde. L-erythro-4-Hydroxyglutamate + NADH + H+ <=> L-4-Hydroxyglutamate semialdehyde + NAD+ + H2O (R05051, EC 1.2.1.88). Catalysed by 1-pyrroline-5-carboxylate dehydrogenase: pruA.
- L-Threonine <=> L-2-Amino-3-oxobutanoic acid. L-Threonine + NAD+ <=> L-2-Amino-3-oxobutanoic acid + NADH + H+ (R01465, EC 1.1.1.103). Catalysed by threonine 3-dehydrogenase: tdh (Strain318_000455).
- Acetate <=> Acetyl adenylate. ATP + Acetate <=> Diphosphate + Acetyl adenylate (R00316, EC 6.2.1.1). Catalysed by acetyl-CoA synthetase: acs.
- Acetyl adenylate <=> Acetyl-CoA. Acetyl adenylate + CoA <=> AMP + Acetyl-CoA (R00236, EC 6.2.1.1). Catalysed by acetyl-CoA synthetase: acs.
- Acetaldehyde <=> Acetate. Acetaldehyde + NAD+ + H2O <=> Acetate + NADH + H+ (R00710, EC 1.2.1.3). Catalysed by aldehyde dehydrogenase (NAD+): Strain318_001290.
- alpha-D-Ribose 1,2-cyclic phosphate 5-phosphate <=> D-Ribose 1,5-bisphosphate. alpha-D-Ribose 1,2-cyclic phosphate 5-phosphate + H2O <=> D-Ribose 1,5-bisphosphate (R10205, EC 3.1.4.55). Catalysed by phosphoribosyl 1,2-cyclic phosphate phosphodiesterase: Strain318_000878.
- Pyruvate <=> Acetyl-CoA. Pyruvate + CoA + NAD+ <=> Acetyl-CoA + CO2 + NADH + H+ (R00209, EC 1.2.1.104). Catalysed by pyruvate dehydrogenase E1 component subunit alpha: pdhA (Strain318_000531); pyruvate dehydrogenase E1 component subunit beta: Strain318_000530; dihydrolipoyl dehydrogenase: lpdA.
- Pyruvate <=> L-Cysteine. L-Cysteine + H2O <=> Hydrogen sulfide + Pyruvate + Ammonia (R00782, EC 4.4.1.1). Catalysed by cystathionine gamma-lyase: Strain318_002010.
- L-Cystine <=> Thiocysteine. L-Cystine + H2O <=> Pyruvate + Ammonia + Thiocysteine (R02408, EC 4.4.1.1). Catalysed by cystathionine gamma-lyase: Strain318_002010.
- L-Cysteate <=> 3-Sulfopyruvate. L-Cysteate + 2-Oxoglutarate <=> 3-Sulfopyruvate + L-Glutamate (R02433, EC 2.6.1.1). Catalysed by aspartate aminotransferase: Strain318_000561.
- D-Alanine <=> D-Alanyl-D-alanine. ATP + 2 D-Alanine <=> ADP + Orthophosphate + D-Alanyl-D-alanine (R01150, EC 6.3.2.4). Catalysed by D-alanine-D-alanine ligase: Strain318_002934.
- Pyruvate <=> Mercaptopyruvate. Mercaptopyruvate + Thioredoxin <=> Hydrogen sulfide + Pyruvate + Thioredoxin disulfide (R03105, EC 2.8.1.2). Catalysed by thiosulfate/3-mercaptopyruvate sulfurtransferase: Strain318_000453.
- 3-Sulfinylpyruvate <=> 3-Sulfino-L-alanine. 3-Sulfino-L-alanine + 2-Oxoglutarate <=> 3-Sulfinylpyruvate + L-Glutamate (R02619, EC 2.6.1.1). Catalysed by aspartate aminotransferase: Strain318_000561.
- Mercaptopyruvate <=> L-Cysteine. L-Cysteine + 2-Oxoglutarate <=> Mercaptopyruvate + Glutamate (R00896, EC 2.6.1.1). Catalysed by aspartate aminotransferase: Strain318_000561.
- Phosphoenolpyruvate <=> Pyruvate. Nucleoside triphosphate + Pyruvate <=> NDP + Phosphoenolpyruvate (R02320, EC 2.7.1.40). Catalysed by pyruvate kinase: pyk.
- 2-Oxoglutarate <=> Succinyl-CoA. 2-Oxoglutarate + CoA + NAD+ <=> Succinyl-CoA + CO2 + NADH + H+ (R08549, EC 1.2.1.105). Catalysed by dihydrolipoyl dehydrogenase: lpdA.
- D-Glutamate <=> D-Glutamine. D-Glutamine + H2O <=> D-Glutamate + Ammonia (R01579, EC 3.5.1.2). Catalysed by phosphoribosylformylglycinamidine synthase subunit PurQ / glutaminase: purQ.
- 2-Methylprop-2-enoyl-CoA <=> (S)-3-Hydroxyisobutyryl-CoA. 2-Methylprop-2-enoyl-CoA + H2O <=> (S)-3-Hydroxyisobutyryl-CoA (R04224, EC 4.2.1.17). Catalysed by 3-hydroxyacyl-CoA dehydrogenase / enoyl-CoA hydratase / 3-hydroxybutyryl-CoA epimerase: fadJ.
- (S)-Methylmalonate semialdehyde <=> Methylmalonate. (S)-Methylmalonate semialdehyde + NAD+ + H2O <=> Methylmalonate + NADH + H+ (R03869, EC 1.2.1.3). Catalysed by aldehyde dehydrogenase (NAD+): Strain318_001290.
- Phenylpyruvate <=> 2-Hydroxyphenylacetate. Phenylpyruvate + Oxygen <=> 2-Hydroxyphenylacetate + CO2 (R01372, EC 1.13.11.27). Catalysed by 4-hydroxyphenylpyruvate dioxygenase: hppD.
- L-Phenylalanine <=> 2-Phenylacetamide. L-Phenylalanine + Oxygen <=> 2-Phenylacetamide + CO2 (R00698, EC 1.11.1.21). Catalysed by catalase-peroxidase: katG (Strain318_001132).
- L-Phenylalanine <=> Phenethylamine. L-Phenylalanine <=> Phenethylamine + CO2 (R00699, EC 4.1.1.28). Catalysed by aromatic-L-amino-acid/L-tryptophan decarboxylase: Strain318_000374, Strain318_002802.
- 4-Coumaryl alcohol <=> p-Hydroxyphenyl lignin (R04007, EC 1.11.1.21). Catalysed by catalase-peroxidase: katG.
- Coniferyl alcohol <=> Guaiacyl lignin (R02596, EC 1.11.1.21). Catalysed by catalase-peroxidase: katG.
- Sinapyl alcohol <=> Syringyl lignin (R03919, EC 1.11.1.21). Catalysed by catalase-peroxidase: katG.
- Itaconate <=> Itaconyl-CoA. ATP + Itaconate + CoA <=> ADP + Orthophosphate + Itaconyl-CoA (R02404, EC 6.2.1.5). Catalysed by succinyl-CoA synthetase alpha subunit: sucD; succinyl-CoA synthetase beta subunit: sucC.
- D-Fructose 6-phosphate <=> D-Fructose 1,6-bisphosphate. Diphosphate + D-Fructose 6-phosphate <=> Orthophosphate + D-Fructose 1,6-bisphosphate (R00764, EC 2.7.1.90). Catalysed by ATP-dependent phosphofructokinase / diphosphate-dependent phosphofructokinase: Strain318_002636.
- GTP <=> GMP. GTP + H2O <=> GMP + Diphosphate (R00426, EC 3.6.1.9). Catalysed by nucleoside triphosphate diphosphatase: mazG.
- GDP <=> GTP. GTP + Pyruvate <=> GDP + Phosphoenolpyruvate (R00430, EC 2.7.1.40). Catalysed by pyruvate kinase: pyk.
- Guanine <=> GMP. GMP + Diphosphate <=> Guanine + 5-Phospho-alpha-D-ribose 1-diphosphate (R01229, EC 2.4.2.8). Catalysed by hypoxanthine phosphoribosyltransferase: hpt (Strain318_001238).
- Xanthine <=> Xanthosine 5'-phosphate. Xanthosine 5'-phosphate + Diphosphate <=> Xanthine + 5-Phospho-alpha-D-ribose 1-diphosphate (R02142, EC 2.4.2.8). Catalysed by hypoxanthine phosphoribosyltransferase: hpt.
- Xanthosine 5'-phosphate <=> Xanthosine. Xanthosine 5'-phosphate + H2O <=> Xanthosine + Orthophosphate (R02719, EC 3.1.3.5). Catalysed by 5'/3'-nucleotidase: surE; 2',3'-cyclic-nucleotide 2'-phosphodiesterase / 3'-nucleotidase / 5'-nucleotidase: Strain318_002070.
- Deoxyguanosine <=> dGMP. dGMP + H2O <=> Deoxyguanosine + Orthophosphate (R01968, EC 3.1.3.5). Catalysed by 5'/3'-nucleotidase: surE; 2',3'-cyclic-nucleotide 2'-phosphodiesterase / 3'-nucleotidase / 5'-nucleotidase: Strain318_002070.
- Tetrahydrofolate <=> Folinic acid. Folinic acid + L-Glutamate <=> Tetrahydrofolate + N-Formyl-L-glutamate (R03189, EC 2.1.2.5). Catalysed by glutamate formiminotransferase / 5-formyltetrahydrofolate cyclo-ligase: ftcD.
- Folinic acid <=> 5,10-Methenyltetrahydrofolate. ATP + Folinic acid + H+ <=> ADP + Orthophosphate + 5,10-Methenyltetrahydrofolate (R02301, EC 6.3.3.2). Catalysed by glutamate formiminotransferase / 5-formyltetrahydrofolate cyclo-ligase: ftcD.
- Tetrahydrofolate <=> 10-Formyltetrahydrofolate. L-Methionyl-tRNA + 10-Formyltetrahydrofolate <=> Tetrahydrofolate + N-Formylmethionyl-tRNA (R03940, EC 2.1.2.9). Catalysed by methionyl-tRNA formyltransferase: fmt (Strain318_000420).
- Thiosulfate <=> Sulfite. Thiosulfate + Cyanide ion <=> Sulfite + Thiocyanate (R01931, EC 2.8.1.1). Catalysed by thiosulfate/3-mercaptopyruvate sulfurtransferase: Strain318_000453.
- AMP <=> Adenine. AMP + Diphosphate <=> Adenine + 5-Phospho-alpha-D-ribose 1-diphosphate (R00190, EC 2.4.2.7). Catalysed by adenine phosphoribosyltransferase: Strain318_001447.
- ATP <=> AMP. ATP + H2O <=> AMP + Diphosphate (R00087, EC 3.6.1.9). Catalysed by nucleoside triphosphate diphosphatase: mazG.
- dATP <=> dADP. dATP + Pyruvate <=> dADP + Phosphoenolpyruvate (R01138, EC 2.7.1.40). Catalysed by pyruvate kinase: pyk.
- dADP <=> dAMP. ATP + dAMP <=> ADP + dADP (R01547, EC 2.7.4.3). Catalysed by adenylate kinase: Strain318_000735.
- dAMP <=> Deoxyadenosine. dAMP + H2O <=> Deoxyadenosine + Orthophosphate (R02088, EC 3.1.3.5). Catalysed by 5'/3'-nucleotidase: surE; 2',3'-cyclic-nucleotide 2'-phosphodiesterase / 3'-nucleotidase / 5'-nucleotidase: Strain318_002070.
- Deoxyadenosine <=> Deoxyinosine. Deoxyadenosine + H2O <=> Deoxyinosine + Ammonia (R02556, EC 3.5.4.4). Catalysed by adenosine deaminase: add.
